Generated by homology with MetaCyc database (JunGeng/Microbiota-D3): palmitate biosynthesis I (animals and fungi)
Organism: Ruminococcus champanellensis 18P13 = JCM 17042
7 reactions and 3 genes.

reaction | equation | compartment | EC | gene rule | PMID
(R)-3-hydroxypalmitoyl-[acyl-carrier-protein]:NADP+ oxidoreductase;(R)-3-hydroxypalmitoyl-[acp] reductase | 3-oxohexadecanoyl-acp + NADPH + H+ → NADP+ + O-(S-3R-hydroxyhexadecanoylpantetheine-4'-phosphoryl)-L-serine residue | system | 2.3.1.86, 2.3.1.85, 1.1.1.100 | RUM_RS00355 [WP_015557256.1] or fabG [WP_015559255.1] | -
(R)-3-hydroxyhexanoyl-[acyl-carrier-protein]:NADP+ oxidoreductase;(R)-3-hydroxyhexanoyl-[acp] reductase | 3-Oxohexanoyl-[acp] + NADPH + H+ → NADP+ + D-3-Hydroxyhexanoyl-[acp] | system | 2.3.1.86, 2.3.1.85, 1.1.1.100 | RUM_RS00355 [WP_015557256.1] or fabG [WP_015559255.1] | -
acetoacetyl-[acp] reductase;acetoacyl-[acp] reductase;acetoacetyl-[acyl-carrier-protein]:NADPH+ oxidoreductase;acetoacetyl-[acyl-carrier protein] reductase;3-oxoacyl-[acyl-carrier-protein] reductase | Acetoacetyl-ACP + NADPH + H+ → Beta-3-hydroxybutyryl-ACPs + NADP+ | system | 2.3.1.86, 2.3.1.85, 1.1.1.100 | RUM_RS00355 [WP_015557256.1] or fabG [WP_015559255.1] or WP_041326554.1 | -
(R)-3-hydroxydodecanoyl-[acp] reductase;(R)-3-hydroxydodecanoyl-[acyl-carrier-protein]:NADP+ oxidoreductase | 3-oxododecanoyl-acp + NADPH + H+ → NADP+ + D-3-Hydroxydodecanoyl-[acp] | system | 2.3.1.86, 2.3.1.85, 1.1.1.100 | RUM_RS00355 [WP_015557256.1] or fabG [WP_015559255.1] | -
(R)-3-hydroxydecanoyl-[acp] reductase;(R)-3-hydroxydecanoyl-[acyl-carrier-protein]:NADP+ oxidoreductase | 3-oxodecanoyl-acp + NADPH + H+ → (R)-3-Hydroxydecanoyl-[acyl-carrier protein] + NADP+ | system | 2.3.1.86, 2.3.1.85, 1.1.1.100 | RUM_RS00355 [WP_015557256.1] or fabG [WP_015559255.1] | -
(R)-3-hydroxyoctanoyl-[acyl-carrier-protein]:NADP+ oxidoreductase;(R)-3-hydroxyoctanoyl-[acp] reductase | 3-oxooctanoyl-acp + NADPH + H+ → 3-Hydroxy-octanoyl-ACPs + NADP+ | system | 2.3.1.86, 2.3.1.85, 1.1.1.100 | RUM_RS00355 [WP_015557256.1] or fabG [WP_015559255.1] | -
(R)-3-hydroxymyristoyl-[acp] reductase;(R)-3-hydroxymyristoyl-[acyl-carrier-protein]:NADP+ oxidoreductase | 3-oxotetradecanoyl-acp + NADPH + H+ → NADP+ + HMA | system | 2.3.1.86, 2.3.1.85, 1.1.1.100 | RUM_RS00355 [WP_015557256.1] or fabG [WP_015559255.1] | -